Lactobacillus iners SPIN 1401G (Tjmoutinho/Lactobacillus): Thiamine metabolism
Organism: Lactobacillus iners SPIN 1401G
3 reactions and 3 genes.
The model file names no subsystems; reactions are grouped by the subsystem or pathway that their identifiers have in BiGG, VMH, KEGG or MetaCyc, so a group may be only a fragment of its pathway.

1. ATP:thiamine diphosphotransferase, EC 2.7.6.2
   ATP + Thiamin <=> AMP + TPP + H+  (cytosol)
   Genes: 879295_._3_._peg_._1027

2. ATP:thiamin-phosphate phosphotransferase, EC 2.7.4.16
   ATP + H+ + Thiamine phosphate <=> ADP + TPP  (cytosol)
   Genes: 879295_._3_._peg_._502

3. Thiamin hydrolase, EC 3.5.99.2
   H2O + Thiamin => H+ + Toxopyrimidine + 4-Methyl-5--2-hydroxyethyl-thiazole  (cytosol)
   Genes: 879295_._3_._peg_._133

Genes: 879295_._3_._peg_._1027, 879295_._3_._peg_._133, 879295_._3_._peg_._502